A KEGG organism pathway
Organism: Streptococcus pyogenes MGAS9429 (serotype M12) (Prokaryotes > Bacteria > Bacilli > Streptococcus)
The steps and any description are KEGG's general ones. This genome's genes are matched to them by orthology.

Reactions
* 4-Methylcatechol => 2-Hydroxy-5-methyl-cis,cis-muconic semialdehyde. 4-Methylcatechol + Oxygen <=> 2-Hydroxy-5-methyl-cis,cis-muconic semialdehyde (R05295, EC 1.13.11.2). Catalysed by catechol 2,3-dioxygenase: MGAS9429_Spy1798.
* 2-Hydroxy-5-methyl-cis,cis-muconate <=> 2-Oxo-5-methyl-cis-muconate (R05389, EC 5.3.2.6). Catalysed by 4-oxalocrotonate tautomerase: MGAS9429_Spy0978.
* 2,3-Dihydroxytoluene => 2-Hydroxy-6-keto-2,4-heptadienoate. 2,3-Dihydroxytoluene + Oxygen <=> 2-Hydroxy-6-keto-2,4-heptadienoate (R04089, EC 1.13.11.2). Catalysed by catechol 2,3-dioxygenase: MGAS9429_Spy1798.

Name of this pathway: Xylene degradation - Streptococcus pyogenes MGAS9429 (serotype M12)
KEGG pathway spk00622
Class: Metabolism > Xenobiotics biodegradation and metabolism
